One subsystem of filtered-Reactions.tbl (DriesClose/Validation-PaRMMoSaHN), a genome-scale metabolic model of an organism or community that the file does not name: 38 reactions and 6 genes.

1. Succinyl-CoA:acetyl-CoA C-acyltransferase, EC 2.3.1.9, 2.3.1.16
   CoA + 3-Oxoadipyl-CoA → Acetyl-CoA + Succinyl-CoA  (cytosol)
   Genes: NOEMGP_10645 or NOEMGP_14215 or NOEMGP_15040
   KEGG R00829; MetaNetX MNXR94967

2. acetyl-CoA:propanoyl-CoA 2-C-acetyltransferase, EC 2.3.1.9, 2.3.1.16
   Acetyl-CoA + Propionyl-CoA ⇌ CoA + 2-Methylacetoacetyl-CoA  (cytosol)
   Genes: NOEMGP_10645 or NOEMGP_14215 or NOEMGP_15040
   KEGG R00927; MetaNetX MNXR95195

3. butanoyl-CoA:acetyl-CoA C-butanoyltransferase, EC 2.3.1.9, 2.3.1.16
   Acetyl-CoA + Butyryl-CoA ⇌ CoA + 3-Oxohexanoyl-CoA  (cytosol)
   Genes: NOEMGP_10645 or NOEMGP_14215 or NOEMGP_15040
   KEGG R01177; MetaNetX MNXR95196

4. (S)-Hydroxyhexanoyl-CoA:NAD+ oxidoreductase, EC 1.1.1.35
   NAD + (S)-Hydroxyhexanoyl-CoA ⇌ H+ + NADH + 3-Oxohexanoyl-CoA  (cytosol)
   Genes: NOEMGP_10635 or NOEMGP_14205 or NOEMGP_15045
   KEGG R04748; MetaNetX MNXR100543

5. Octanoyl-CoA:acetyl-CoA C-acyltransferase, EC 2.3.1.9, 2.3.1.16
   Acetyl-CoA + Octanoyl-CoA ⇌ CoA + 3-Oxodecanoyl-CoA  (cytosol)
   Genes: NOEMGP_10645 or NOEMGP_14215 or NOEMGP_15040
   KEGG R03778; MetaNetX MNXR95198

6. (S)-Hydroxydecanoyl-CoA:NAD+ oxidoreductase, EC 1.1.1.35
   NAD + (S)-Hydroxydecanoyl-CoA ⇌ H+ + NADH + 3-Oxodecanoyl-CoA  (cytosol)
   Genes: NOEMGP_10635 or NOEMGP_14205 or NOEMGP_15045
   KEGG R04743; MetaNetX MNXR100545

7. myristoyl-CoA:acetylCoA C-myristoyltransferase, EC 2.3.1.9, 2.3.1.16
   Acetyl-CoA + Myristoyl-CoA ⇌ CoA + 3-Oxopalmitoyl-CoA  (cytosol)
   Genes: NOEMGP_10645 or NOEMGP_14215 or NOEMGP_15040
   KEGG R03991; MetaNetX MNXR95203

8. (S)-3-Hydroxyhexadecanoyl-CoA:NAD+ oxidoreductase, EC 1.1.1.35
   NAD + (S)-3-Hydroxyhexadecanoyl-CoA ⇌ H+ + NADH + 3-Oxopalmitoyl-CoA  (cytosol)
   Genes: NOEMGP_10635 or NOEMGP_14205 or NOEMGP_15045
   KEGG R04737; MetaNetX MNXR100548

9. Decanoyl-CoA:acetyl-CoA C-acyltransferase, EC 2.3.1.9, 2.3.1.16
   Acetyl-CoA + Decanoyl-CoA ⇌ CoA + 3-Oxododecanoyl-CoA  (cytosol)
   Genes: NOEMGP_10645 or NOEMGP_14215 or NOEMGP_15040
   KEGG R04742; MetaNetX MNXR95200

10. (S)-3-Hydroxydodecanoyl-CoA:NAD+ oxidoreductase, EC 1.1.1.35
   NAD + (S)-3-Hydroxydodecanoyl-CoA ⇌ H+ + NADH + 3-Oxododecanoyl-CoA  (cytosol)
   Genes: NOEMGP_10635 or NOEMGP_14205 or NOEMGP_15045
   KEGG R04741; MetaNetX MNXR100546

11. Hexanoyl-CoA:acetyl-CoA C-acyltransferase, EC 2.3.1.9, 2.3.1.16
   Acetyl-CoA + Hexanoyl-CoA ⇌ CoA + 3-Oxooctanoyl-CoA  (cytosol)
   Genes: NOEMGP_10645 or NOEMGP_14215 or NOEMGP_15040
   KEGG R04747; MetaNetX MNXR109092

12. (S)-Hydroxyoctanoyl-CoA:NAD+ oxidoreductase, EC 1.1.1.35
   NAD + (S)-Hydroxyoctanoyl-CoA ⇌ H+ + NADH + 3-Oxooctanoyl-CoA  (cytosol)
   Genes: NOEMGP_10635 or NOEMGP_14205 or NOEMGP_15045
   KEGG R04745; MetaNetX MNXR100544

13. rxn03796, EC 2.3.1.9, 2.3.1.16
   CoA + Benzoyl acetyl-CoA ⇌ H+ + Acetyl-CoA + Benzoyl-CoA  (cytosol)
   Genes: NOEMGP_10645 or NOEMGP_14215 or NOEMGP_15040
   KEGG R05506; MetaNetX MNXR109642

14. Acyl-CoA:acetyl-CoA C-acyltransferase, EC 2.3.1.9, 2.3.1.16
   Acetyl-CoA + Acyl-CoA ⇌ CoA + 3-Oxoacyl-CoA  (cytosol)
   Genes: NOEMGP_10645 or NOEMGP_14215 or NOEMGP_15040
   KEGG R00391; MetaNetX MNXR100928

15. (3S)-3-Hydroxyacyl-CoA:NAD+ oxidoreductase, EC 1.1.1.35
   NAD + (S)-3-Hydroxyacyl-CoA ⇌ H+ + NADH + 3-Oxoacyl-CoA  (cytosol)
   Genes: NOEMGP_10635 or NOEMGP_14205 or NOEMGP_15045
   KEGG R01778; MetaNetX MNXR100551

16. Lauroyl-CoA:acetyl-CoA C-acyltransferase, EC 2.3.1.9, 2.3.1.16
   Acetyl-CoA + Lauroyl-CoA ⇌ CoA + 3-Oxotetradecanoyl-CoA  (cytosol)
   Genes: NOEMGP_10645 or NOEMGP_14215 or NOEMGP_15040
   KEGG R03858; MetaNetX MNXR95201

17. (S)-3-Hydroxytetradecanoyl-CoA:NAD+ oxidoreductase, EC 1.1.1.35
   H+ + NADH + 3-Oxotetradecanoyl-CoA → NAD + (S)-3-Hydroxytetradecanoyl-CoA  (cytosol)
   Genes: NOEMGP_10635 or NOEMGP_14205 or NOEMGP_15045
   KEGG R04739; MetaNetX MNXR100547

18. rxn07681, EC 2.3.1.9, 2.3.1.16
   Acetyl-CoA + OPC6-CoA ⇌ CoA + 3-Oxo-OPC8-CoA  (cytosol)
   Genes: NOEMGP_10645 or NOEMGP_14215 or NOEMGP_15040
   KEGG R07891; MetaNetX MNXR111474

19. rxn07680, EC 1.1.1.35
   NAD + 3-Hydroxy-OPC8-CoA ⇌ H+ + NADH + 3-Oxo-OPC8-CoA  (cytosol)
   Genes: NOEMGP_10635 or NOEMGP_14205 or NOEMGP_15045
   KEGG R07890; MetaNetX MNXR111473

20. rxn07685, EC 2.3.1.9, 2.3.1.16
   Acetyl-CoA + OPC4-CoA ⇌ CoA + 3-Oxo-OPC6-CoA  (cytosol)
   Genes: NOEMGP_10645 or NOEMGP_14215 or NOEMGP_15040
   KEGG R07895; MetaNetX MNXR111478

21. rxn07684, EC 1.1.1.35
   NAD + 3-Hydroxy-OPC6-CoA ⇌ H+ + NADH + 3-Oxo-OPC6-CoA  (cytosol)
   Genes: NOEMGP_10635 or NOEMGP_14205 or NOEMGP_15045
   KEGG R07894; MetaNetX MNXR111477

22. rxn07689, EC 2.3.1.9, 2.3.1.16
   Acetyl-CoA + (+)-7-Isojasmonic acid CoA ⇌ CoA + 3-Oxo-OPC4-CoA  (cytosol)
   Genes: NOEMGP_10645 or NOEMGP_14215 or NOEMGP_15040
   KEGG R07899; MetaNetX MNXR111482

23. rxn07688, EC 1.1.1.35
   NAD + 3-Hydroxy-OPC4-CoA ⇌ H+ + NADH + 3-Oxo-OPC4-CoA  (cytosol)
   Genes: NOEMGP_10635 or NOEMGP_14205 or NOEMGP_15045
   KEGG R07898; MetaNetX MNXR111481

24. rxn07727, EC 2.3.1.9, 2.3.1.16
   Acetyl-CoA + (4Z,7Z,10Z,13Z,16Z,19Z)-Docosahexaenoyl-CoA ⇌ CoA + (6Z,9Z,12Z,15Z,18Z,21Z)-3-Oxotetracosahexa-6,9,12,15,18,21-enoyl-CoA  (cytosol)
   Genes: NOEMGP_10645 or NOEMGP_14215 or NOEMGP_15040
   KEGG R07937; MetaNetX MNXR111520

25. rxn07743, EC 2.3.1.9, 2.3.1.16
   Acetyl-CoA + (4Z,7Z,10Z,13Z,16Z)-Docosapentaenoyl-CoA ⇌ CoA + (6Z,9Z,12Z,15Z,18Z)-3-Oxotetracosapenta-6,9,12,15,18-enoyl-CoA  (cytosol)
   Genes: NOEMGP_10645 or NOEMGP_14215 or NOEMGP_15040
   KEGG R07953; MetaNetX MNXR111536

26. 7-methyl-3-oxo-6-octenoyl-CoA:acetyl-CoA C-acyltransferase, EC 2.3.1.9, 2.3.1.16
   CoA + 7-Methyl-3-oxo-6-octenoyl-CoA ⇌ Acetyl-CoA + 5-Methylhex-4-enoyl-CoA  (cytosol)
   Genes: NOEMGP_10645 or NOEMGP_14215 or NOEMGP_15040
   KEGG R08091; MetaNetX MNXR111670

27. 3-methylcrotonyl-CoA:acetyl-CoA C-acyltransferase, EC 2.3.1.9, 2.3.1.16
   CoA + 5-Methyl-3-oxo-4-hexenoyl-CoA ⇌ H+ + Acetyl-CoA + Dimethylacryloyl-CoA  (cytosol)
   Genes: NOEMGP_10645 or NOEMGP_14215 or NOEMGP_15040
   KEGG R08095; MetaNetX MNXR111674

28. (S)-3-Hydroxybutanoyl-CoA:NAD+ oxidoreductase, EC 1.1.1.35
   NAD + (S)-3-Hydroxybutyryl-CoA ⇌ H+ + NADH + Acetoacetyl-CoA  (cytosol)
   Genes: NOEMGP_10635 or NOEMGP_14205 or NOEMGP_15045
   KEGG R01975; MetaNetX MNXR100541

29. 3alpha,7alpha,24-trihydroxy-5beta-cholestanoyl-CoA:NAD+ oxidoreductase, EC 1.1.1.35
   NAD + 3alpha,7alpha,24-Trihydroxy-5beta-cholestanoyl-CoA ⇌ H+ + NADH + 3alpha,7alpha-Dihydroxy-5beta-24-oxocholestanoyl-CoA  (cytosol)
   Genes: NOEMGP_10635 or NOEMGP_14205 or NOEMGP_15045
   KEGG R04810; MetaNetX MNXR109134

30. acetyl-CoA C-acyltransferase, putative / 3-ketoacyl-CoA thiolase, putative, EC 2.3.1.9, 2.3.1.16
   CoA + 3alpha,7alpha-Dihydroxy-5beta-24-oxocholestanoyl-CoA → Propionyl-CoA + Chenodeoxyglycocholoyl-CoA  (cytosol)
   Genes: NOEMGP_10645 or NOEMGP_14215 or NOEMGP_15040

31. 3alpha,7alpha,12alpha,24-tetrahydroxy-5beta-cholestanoyl-CoA:NAD+ oxidoreductase, EC 1.1.1.35
   NAD + 3alpha,7alpha,12alpha,24-Tetrahydroxy-5beta-cholestanoyl-CoA ⇌ H+ + NADH + 3alpha,7alpha,12alpha-Trihydroxy-5beta-24-oxocholestanoyl-CoA  (cytosol)
   Genes: NOEMGP_10635 or NOEMGP_14205 or NOEMGP_15045
   KEGG R04812; MetaNetX MNXR109136

32. 3alpha,7alpha,12alpha,24-tetrahydroxy-5beta-cholestanoyl-CoA:NAD+ oxidoreductase, EC 1.1.1.35
   NAD + (24R,25R)-3alpha,7alpha,12alpha,24-Tetrahydroxy-5beta-cholestan-26- oyl-CoA ⇌ H+ + NADH + 3alpha,7alpha,12alpha-Trihydroxy-5beta-24-oxocholestanoyl-CoA  (cytosol)
   Genes: NOEMGP_10635 or NOEMGP_14205 or NOEMGP_15045

33. (3S)-3-Hydroxyacyl-CoA:NAD+ oxidoreductase, EC 1.1.1.35
   NAD + (Hydroxymethylphenyl)succinyl-CoA ⇌ H+ + NADH + Benzoylsuccinyl-CoA  (cytosol)
   Genes: NOEMGP_10635 or NOEMGP_14205 or NOEMGP_15045
   KEGG R05575; MetaNetX MNXR109693

34. (S)-3-hydroxyacyl-CoA:NAD+ oxidoreductase, EC 1.1.1.35
   H+ + NADH + 3-Oxoadipyl-CoA → NAD + (3S)-3-Hydroxyadipyl-CoA  (cytosol)
   Genes: NOEMGP_10635 or NOEMGP_14205 or NOEMGP_15045
   KEGG R06941; MetaNetX MNXR100555

35. 3-hydroxy-5-methylhex-4-enoyl-CoA:NAD+ oxidoreductase, EC 1.1.1.35
   NAD + 3-Hydroxy-5-methylhex-4-enoyl-CoA ⇌ H+ + NADH + 5-Methyl-3-oxo-4-hexenoyl-CoA  (cytosol)
   Genes: NOEMGP_10635 or NOEMGP_14205 or NOEMGP_15045
   KEGG R08094; MetaNetX MNXR111673

36. 3-hydroxyacyl-CoA dehydrogenase (3-oxooctadecanoyl-CoA), EC 1.1.1.35
   NAD + (S)-3-Hydroxyoctadecanoyl-CoA → H+ + NADH + 3-Oxostearoyl-CoA  (cytosol)
   Genes: NOEMGP_10635 or NOEMGP_14205 or NOEMGP_15045

37. 3-ketoacyl-CoA thiolase, EC 2.3.1.9, 2.3.1.16
   CoA + 3-Oxostearoyl-CoA → H+ + Acetyl-CoA + Palmitoyl-CoA  (cytosol)
   Genes: NOEMGP_10645 or NOEMGP_14215 or NOEMGP_15040

38. 3-Hydroxy-2-methylpropanoate:NAD+ oxidoreductase, EC 1.1.1.35
   NAD + (2R)-3-hydroxy-2-methylpropanoate ⇌ H+ + NADH + (2S)-2-methyl-3-oxopropanoate  (cytosol)
   Genes: NOEMGP_10635 or NOEMGP_14205 or NOEMGP_15045

Subsystem: 4-hydroxybenzoate biosynthesis III (plants)